Cardiolipin Biosynthesis CL(18:4(6Z,9Z,12Z,15Z)/18:1(9Z)/18:4(6Z,9Z,12Z,15Z)/20:4(5Z,8Z,11Z,14Z)) (SMP0660307)

Organism: Rattus norvegicus
Category: Metabolite Pathway / Metabolic

Description:
Cardiolipin (CL) is an important component of the inner mitochondrial membrane where it constitutes about 20% of the total lipid composition. It is essential for the optimal function of numerous enzymes that are involved in mitochondrial energy metabolism (Wikipedia). Cardiolipin biosynthesis occurs mainly in the mitochondria, but there also exists an alternative synthesis route for CDP-diacylglycerol that takes place in the endoplasmic reticulum. This second route may supplement this pathway. All membrane-localized enzymes are coloured dark green in the image. First, dihydroxyacetone phosphate (or glycerone phosphate) from glycolysis is used by the cytosolic enzyme glycerol-3-phosphate dehydrogenase [NAD(+)] to synthesize sn-glycerol 3-phosphate. Second, the mitochondrial outer membrane enzyme glycerol-3-phosphate acyltransferase esterifies an acyl-group to the sn-1 position of sn-glycerol 3-phosphate to form 1-acyl-sn-glycerol 3-phosphate (lysophosphatidic acid or LPA). Third, the enzyme 1-acyl-sn-glycerol-3-phosphate acyltransferase converts LPA into phosphatidic acid (PA or 1,2-diacyl-sn-glycerol 3-phosphate) by esterifying an acyl-group to the sn-2 position of the glycerol backbone. PA is then transferred to the inner mitochondrial membrane to continue cardiolipin synthesis. Fourth, magnesium-dependent phosphatidate cytidylyltransferase catalyzes the conversion of PA into CDP-diacylglycerol. Fifth, CDP-diacylglycerol--glycerol-3-phosphate 3-phosphatidyltransferase synthesizes phosphatidylglycerophosphate (PGP). Sixth, phosphatidylglycerophosphatase and protein-tyrosine phosphatase dephosphorylates PGP to form phosphatidylglycerol (PG). Last, cardiolipin synthase catalyzes the synthesis of cardiolipin by transferring a phosphatidyl group from a second CDP-diacylglycerol to PG. It requires a divalent metal cation cofactor.

References:
PMID 15057822, PMID 22673903, PMID 15489334, PMID 15632090